1776047.0 (lanl/friendlyNets): Fatty acid biosynthesis
Organism: Clostridium sp. C105KSO15
24 reactions and 11 genes.
The model file names no subsystems; reactions are grouped by the subsystem or pathway that their identifiers have in BiGG, VMH, KEGG or MetaCyc, so a group may be only a fragment of its pathway.

1. (3R)-3-Hydroxybutanoyl-[acyl-carrier-protein] hydro-lyase, EC 2.3.1.85, 2.3.1.86, 4.2.1.58
   (R)-3-Hydroxyoctanoyl-[acyl-carrier protein] <=> (2E)-Octenoyl-[acp] + H2O  (cytosol)
   Genes: WP_038282213.1

2. (3R)-3-Hydroxybutanoyl-[acyl-carrier-protein] hydro-lyase, EC 4.2.1.58
   (R)-3-Hydroxybutanoyl-[acyl-carrier protein] <=> But-2-enoyl-[acyl-carrier protein] + H2O  (cytosol)
   Genes: WP_038282213.1

3. (3R)-3-Hydroxypalmitoyl-[acyl-carrier-protein] hydro-lyase, EC 2.3.1.85, 2.3.1.86, 4.2.1.59
   HMA <=> (2E)-Tetradecenoyl-[acp] + H2O  (cytosol)
   Genes: WP_038282213.1

4. (3R)-3-Hydroxypalmitoyl-[acyl-carrier-protein]:NADP+ oxidoreductase, EC 1.1.1.100, 2.3.1.85, 2.3.1.86
   R-3-hydroxypalmitoyl-acyl-carrierprotein- + NADP <=> 3-oxohexadecanoyl-acp + NADPH  (cytosol)
   Genes: WP_089991300.1

5. (3R)-3-Hydroxydodecanoyl-[acyl-carrier-protein]:NADP+ oxidoreductase, EC 1.1.1.100, 2.3.1.85, 2.3.1.86
   D-3-Hydroxydodecanoyl-[acp] + NADP <=> NADPH + 3-oxododecanoyl-acp  (cytosol)
   Genes: WP_089991300.1

6. (3R)-3-Hydroxydecanoyl-[acyl-carrier-protein]:NADP+ oxidoreductase, EC 1.1.1.100, 2.3.1.85, 2.3.1.86
   (R)-3-Hydroxydecanoyl-[acyl-carrier protein] + NADP <=> 3-oxodecanoyl-acp + NADPH + H+  (cytosol)
   Genes: WP_089991300.1

7. (3R)-3-Hydroxyhexanoyl-[acyl-carrier-protein]:NADP+ oxidoreductase, EC 1.1.1.100, 2.3.1.85, 2.3.1.86
   D-3-Hydroxyhexanoyl-[acp] + NADP <=> NADPH + 3-Oxohexanoyl-[acp]  (cytosol)
   Genes: WP_089991300.1

8. (3R)-3-Hydroxybutanoyl-[acyl-carrier-protein] hydro-lyase, EC 2.3.1.85, 2.3.1.86, 4.2.1.58
   D-3-Hydroxyhexanoyl-[acp] <=> (2E)-Hexenoyl-[acp] + H2O  (cytosol)
   Genes: WP_038282213.1

9. (3R)-3-Hydroxybutanoyl-[acyl-carrier protein]:NADP+ oxidoreductase, EC 1.1.1.100, 2.3.1.85, 2.3.1.86
   NADP + (R)-3-Hydroxybutanoyl-[acyl-carrier protein] <=> NADPH + Acetoacetyl-ACP  (cytosol)
   Genes: WP_089991300.1

10. Palmitate:CoA ligase (AMP-forming), EC 6.2.1.3
   ATP + CoA + Palmitate => Palmitoyl-CoA + PPi + AMP + H+  (cytosol)
   Genes: WP_089987789.1

11. (3R)-3-Hydroxytetradecanoyl-[acyl-carrier-protein]:NADP+ oxidoreductase, EC 1.1.1.100, 2.3.1.85, 2.3.1.86
   NADP + HMA <=> NADPH + 3-oxotetradecanoyl-acp  (cytosol)
   Genes: WP_089991300.1

12. (3R)-3-Hydroxybutanoyl-[acyl-carrier-protein] hydro-lyase, EC 2.3.1.85, 2.3.1.86, 4.2.1.58
   D-3-Hydroxydodecanoyl-[acp] <=> (2E)-Dodecenoyl-[acp] + H2O  (cytosol)
   Genes: WP_038282213.1

13. Acetyl-CoA:carbon-dioxide ligase (ADP-forming), EC 6.4.1.2
   ATP + Acetyl-CoA + H2CO3 => ADP + Phosphate + H+ + Malonyl-CoA  (cytosol)
   Genes: WP_089992745.1 or WP_089992745.1 or WP_089991288.1 or WP_089992750.1

14. Malonyl-CoA:[acyl-carrier-protein] S-malonyltransferase, EC 2.3.1.39, 2.3.1.85, 2.3.1.86
   H+ + Malonyl-CoA + ACP <=> CoA + Malonyl-acyl-carrierprotein-  (cytosol)
   Genes: WP_089991307.1 or WP_013272586.1 or WP_089991302.1

15. butyryl-[acyl-carrier protein]:malonyl-[acyl-carrier-protein] C-acyltransferase (decarboxylating), EC 2.3.1.179, 2.3.1.180, 2.3.1.41
   Butyryl-ACP + Malonyl-acyl-carrierprotein- => 3-Oxohexanoyl-[acp] + CO2 + ACP  (cytosol)
   Genes: WP_089991297.1

16. acetyl-CoA:[acyl-carrier-protein] S-acetyltransferase, EC 2.3.1.179, 2.3.1.180, 2.3.1.38
   Acetyl-CoA + ACP <=> CoA + Acetyl-ACP  (cytosol)
   Genes: WP_089991307.1 or WP_013272586.1

17. Acyl-[acyl-carrier-protein]:malonyl-[acyl-carrier-protein] C-acyltransferase (decarboxylating), EC 2.3.1.179, 2.3.1.180, 2.3.1.41
   Acetyl-ACP + Malonyl-acyl-carrierprotein- => CO2 + Acetoacetyl-ACP + ACP  (cytosol)
   Genes: WP_089991297.1

18. hexanoyl-[acyl-carrier protein]:malonyl-[acyl-carrier-protein] C-acyltransferase (decarboxylating), EC 2.3.1.179, 2.3.1.180, 2.3.1.41
   Hexanoyl-ACP + H+ + Malonyl-acyl-carrierprotein- => 3-oxooctanoyl-acp + CO2 + ACP  (cytosol)
   Genes: WP_089991297.1

19. (3R)-3-Hydroxyoctanoyl-[acyl-carrier-protein]:NADP+ oxidoreductase, EC 1.1.1.100, 2.3.1.85, 2.3.1.86
   NADP + (R)-3-Hydroxyoctanoyl-[acyl-carrier protein] <=> NADPH + H+ + 3-oxooctanoyl-acp  (cytosol)
   Genes: WP_089991300.1

20. FabH, EC 2.3.1.180
   Acetyl-CoA + Malonyl-acyl-carrierprotein- => Acetoacetyl-ACP + CoA + CO2  (cytosol)
   Genes: WP_089991336.1

21. Decanoyl-[acyl-carrier protein]:malonyl-[acyl-carrier-protein] C-acyltransferase (decarboxylating), EC 2.3.1.179, 2.3.1.180, 2.3.1.41
   Decanoyl-ACP + Malonyl-acyl-carrierprotein- => 3-oxododecanoyl-acp + CO2 + ACP  (cytosol)
   Genes: WP_089991297.1

22. dodecanoyl-[acyl-carrier-protein]:malonyl-[acyl-carrier-protein] C-acyltransferase (decarboxylating), EC 2.3.1.179, 2.3.1.180, 2.3.1.41
   Dodecanoyl-ACP + Malonyl-acyl-carrierprotein- => 3-oxotetradecanoyl-acp + CO2 + ACP  (cytosol)
   Genes: WP_089991297.1

23. Tetradecanoyl-[acyl-carrier protein]:malonyl-[acyl-carrier-protein] C-acyltransferase (decarboxylating), EC 2.3.1.179, 2.3.1.180, 2.3.1.41
   Myristoyl-ACP + Malonyl-acyl-carrierprotein- => CO2 + 3-oxohexadecanoyl-acp + ACP  (cytosol)
   Genes: WP_089991297.1

24. Octanoyl-[acyl-carrier protein]:malonyl-[acyl-carrier-protein] C-acyltransferase (decarboxylating), EC 2.3.1.179, 2.3.1.180, 2.3.1.41
   Octanoyl-ACP + Malonyl-acyl-carrierprotein- => CO2 + 3-oxodecanoyl-acp + ACP  (cytosol)
   Genes: WP_089991297.1

Genes: WP_038282213.1, WP_089991297.1, WP_089991336.1, WP_089991300.1, WP_089991307.1, WP_013272586.1, WP_089991302.1, WP_089987789.1, WP_089992745.1, WP_089991288.1, WP_089992750.1